One subsystem of ecModel (SysBioChalmers/EnzymeConstrained_humanModels), a genome-scale metabolic model of Homo sapiens: 3590 reactions and 330 genes (part 4 of 15).

748. HMR_5085
   leucine [cytosol] -> leucine [extracellular]
   Genes: (SLC7A8 and SLC3A2) or SLC7A5 or SLC36A1 or SLC7A1 or SLC43A1 or SLC7A7 or SLC43A2

749. HMR_5561
   homoserine [cytosol] + leucine [extracellular] -> homoserine [extracellular] + leucine [cytosol]
   Genes: SLC7A5

750. HMR_5797
   glycine [cytosol] + homoserine [extracellular] + Na+ [extracellular] -> glycine [extracellular] + homoserine [cytosol] + Na+ [cytosol]
   Genes: SLC7A6

751. HMR_5595
   glycine [extracellular] + leucine [cytosol] + Na+ [extracellular] -> glycine [cytosol] + leucine [extracellular] + Na+ [cytosol]
   Genes: SLC7A6 or SLC7A5

752. HMR_5472
   glycine [cytosol] + isoleucine [extracellular] -> glycine [extracellular] + isoleucine [cytosol]
   Genes: SLC7A5

753. HMR_5596
   glycine [extracellular] + Na+ [extracellular] + proline [cytosol] -> glycine [cytosol] + Na+ [cytosol] + proline [extracellular]
   Genes: SLC7A6 or SLC7A5

754. HMR_5632
   glycine [cytosol] + Na+ [extracellular] + serine [extracellular] -> glycine [extracellular] + Na+ [cytosol] + serine [cytosol]
   Genes: SLC7A6 or SLC7A5

755. HMR_5598
   glycine [extracellular] + Na+ [extracellular] + valine [cytosol] -> glycine [cytosol] + Na+ [cytosol] + valine [extracellular]
   Genes: SLC7A6 or SLC7A5

756. HMR_5647
   glycine [cytosol] + methionine [extracellular] + Na+ [extracellular] -> glycine [extracellular] + methionine [cytosol] + Na+ [cytosol]
   Genes: SLC7A6 or SLC7A5

757. HMR_5599
   glycine [extracellular] + Na+ [extracellular] + threonine [cytosol] -> glycine [cytosol] + Na+ [cytosol] + threonine [extracellular]
   Genes: SLC7A6 or SLC7A5

758. HMR_5662
   glycine [cytosol] + Na+ [extracellular] + tryptophan [extracellular] -> glycine [extracellular] + Na+ [cytosol] + tryptophan [cytosol]
   Genes: SLC7A6 or SLC7A5

759. HMR_5600
   glycine [extracellular] + homoserine [cytosol] + Na+ [extracellular] -> glycine [cytosol] + homoserine [extracellular] + Na+ [cytosol]
   Genes: SLC7A6 or SLC7A5

760. HMR_5677
   glycine [cytosol] + Na+ [extracellular] + phenylalanine [extracellular] -> glycine [extracellular] + Na+ [cytosol] + phenylalanine [cytosol]
   Genes: SLC7A6

761. HMR_5601
   glycine [extracellular] + isoleucine [cytosol] + Na+ [extracellular] -> glycine [cytosol] + isoleucine [extracellular] + Na+ [cytosol]
   Genes: SLC7A6 or SLC7A5

762. HMR_5692
   glycine [cytosol] + Na+ [extracellular] + tyrosine [extracellular] -> glycine [extracellular] + Na+ [cytosol] + tyrosine [cytosol]
   Genes: SLC7A6

763. HMR_5827
   glycine [extracellular] + lysine [cytosol] + Na+ [extracellular] -> glycine [cytosol] + lysine [extracellular] + Na+ [cytosol]
   Genes: SLC7A6

764. HMR_5722
   glycine [cytosol] + leucine [extracellular] + Na+ [extracellular] -> glycine [extracellular] + leucine [cytosol] + Na+ [cytosol]
   Genes: SLC7A6

765. HMR_5829
   glycine [extracellular] + Na+ [extracellular] + ornithine [cytosol] -> glycine [cytosol] + Na+ [cytosol] + ornithine [extracellular]
   Genes: SLC7A6

766. HMR_5737
   glycine [cytosol] + Na+ [extracellular] + proline [extracellular] -> glycine [extracellular] + Na+ [cytosol] + proline [cytosol]
   Genes: SLC7A6

767. HMR_5831
   citrulline [cytosol] + glycine [extracellular] + Na+ [extracellular] -> citrulline [extracellular] + glycine [cytosol] + Na+ [cytosol]
   Genes: SLC7A6

768. HMR_5767
   glycine [cytosol] + Na+ [extracellular] + valine [extracellular] -> glycine [extracellular] + Na+ [cytosol] + valine [cytosol]
   Genes: SLC7A6

769. HMR_6371
   glycine [extracellular] + H+ [extracellular] -> glycine [cytosol] + H+ [cytosol]
   Genes: SLC36A1 or SLC36A4

770. HMR_5782
   glycine [cytosol] + Na+ [extracellular] + threonine [extracellular] -> glycine [extracellular] + Na+ [cytosol] + threonine [cytosol]
   Genes: SLC7A6

771. HMR_9606
   glycine [extracellular] + H+ [cytosol] + Na+ [extracellular] -> glycine [cytosol] + H+ [extracellular] + Na+ [cytosol]
   Genes: SLC38A5

772. HMR_5812
   glycine [cytosol] + isoleucine [extracellular] + Na+ [extracellular] -> glycine [extracellular] + isoleucine [cytosol] + Na+ [cytosol]
   Genes: SLC7A6

773. HMR_9616
   chloride [extracellular] + glycine [extracellular] + Na+ [extracellular] -> chloride [cytosol] + glycine [cytosol] + Na+ [cytosol]
   Genes: SLC6A9

774. HMR_5124
   glycine [cytosol] -> glycine [mitochondria]

775. (reversible)
   glycine [mitochondria] -> glycine [cytosol]

776. (reversible)
   glutamine [extracellular] + glycine [cytosol] -> glutamine [cytosol] + glycine [extracellular]
   Genes: SLC7A5

777. HMR_5724
   glutamine [cytosol] + leucine [extracellular] + Na+ [extracellular] -> glutamine [extracellular] + leucine [cytosol] + Na+ [cytosol]
   Genes: SLC7A6

778. HMR_6380
   glutamine [extracellular] + H+ [cytosol] + Na+ [extracellular] -> glutamine [cytosol] + H+ [extracellular] + Na+ [cytosol]
   Genes: SLC38A5 or SLC38A1 or SLC38A2 or SLC6A14

779. HMR_5739
   glutamine [cytosol] + Na+ [extracellular] + proline [extracellular] -> glutamine [extracellular] + Na+ [cytosol] + proline [cytosol]
   Genes: SLC7A6

780. Transport of Glutamine by Y+Lat1 Or Y+Lat2 with Symporter of H
   arginine [cytosol] + glutamine [extracellular] + H+ [extracellular] -> arginine [extracellular] + glutamine [cytosol] + H+ [cytosol]
   Genes: (SLC7A6 and SLC3A2) or (SLC7A7 and SLC3A2)

781. HMR_5769
   glutamine [cytosol] + Na+ [extracellular] + valine [extracellular] -> glutamine [extracellular] + Na+ [cytosol] + valine [cytosol]
   Genes: SLC7A6

782. (reversible)
   glutamine [extracellular] -> glutamine [cytosol]
   Genes: (SLC7A8 and SLC3A2) or SLC7A5 or SLC36A1 or SLC7A1 or SLC43A1 or SLC7A7 or SLC43A2

783. HMR_5784
   glutamine [cytosol] + Na+ [extracellular] + threonine [extracellular] -> glutamine [extracellular] + Na+ [cytosol] + threonine [cytosol]
   Genes: SLC7A6 or SLC1A5

784. (reversible)
   glutamine [extracellular] + serine [cytosol] -> glutamine [cytosol] + serine [extracellular]
   Genes: SLC7A5 or SLC3A2

785. HMR_5799
   glutamine [cytosol] + homoserine [extracellular] + Na+ [extracellular] -> glutamine [extracellular] + homoserine [cytosol] + Na+ [cytosol]
   Genes: SLC7A6

786. (reversible)
   glutamine [extracellular] + methionine [cytosol] -> glutamine [cytosol] + methionine [extracellular]
   Genes: SLC7A5

787. HMR_5814
   glutamine [cytosol] + isoleucine [extracellular] + Na+ [extracellular] -> glutamine [extracellular] + isoleucine [cytosol] + Na+ [cytosol]
   Genes: SLC7A6

788. (reversible)
   glutamine [extracellular] + tryptophan [cytosol] -> glutamine [cytosol] + tryptophan [extracellular]
   Genes: SLC7A5

789. L-Glutamine Transport via Electroneutral Transporter
   glutamine [cytosol] -> glutamine [mitochondria]

790. HMR_5501
   serine [cytosol] + tryptophan [extracellular] -> serine [extracellular] + tryptophan [cytosol]
   Genes: SLC7A5

791. HMR_5079
   serine [extracellular] -> serine [cytosol]
   Genes: (SLC7A8 and SLC3A2) or SLC7A5 or SLC36A1 or SLC7A1 or SLC43A1 or SLC7A7 or SLC43A2

792. HMR_5503
   serine [cytosol] + tyrosine [extracellular] -> serine [extracellular] + tyrosine [cytosol]
   Genes: SLC7A5

793. HMR_5502
   phenylalanine [cytosol] + serine [extracellular] -> phenylalanine [extracellular] + serine [cytosol]
   Genes: SLC7A5

794. HMR_5513
   methionine [cytosol] + phenylalanine [extracellular] -> methionine [extracellular] + phenylalanine [cytosol]
   Genes: SLC7A5

795. HMR_5521
   homoserine [cytosol] + methionine [extracellular] -> homoserine [extracellular] + methionine [cytosol]
   Genes: SLC7A5

796. HMR_5800
   homoserine [extracellular] + Na+ [extracellular] + serine [cytosol] -> homoserine [cytosol] + Na+ [cytosol] + serine [extracellular]
   Genes: SLC7A6

797. HMR_5441
   homoserine [cytosol] -> homoserine [extracellular]
   Genes: SLC43A1

798. HMR_5801
   homoserine [extracellular] + methionine [cytosol] + Na+ [extracellular] -> homoserine [cytosol] + methionine [extracellular] + Na+ [cytosol]
   Genes: SLC7A6

799. HMR_5510
   homoserine [cytosol] + serine [extracellular] -> homoserine [extracellular] + serine [cytosol]
   Genes: SLC7A5

800. HMR_5802
   homoserine [extracellular] + Na+ [extracellular] + tryptophan [cytosol] -> homoserine [cytosol] + Na+ [cytosol] + tryptophan [extracellular]
   Genes: SLC7A6

801. HMR_5531
   homoserine [cytosol] + tryptophan [extracellular] -> homoserine [extracellular] + tryptophan [cytosol]
   Genes: SLC7A5

802. HMR_5803
   homoserine [extracellular] + Na+ [extracellular] + phenylalanine [cytosol] -> homoserine [cytosol] + Na+ [cytosol] + phenylalanine [extracellular]
   Genes: SLC7A6

803. HMR_5540
   homoserine [cytosol] + phenylalanine [extracellular] -> homoserine [extracellular] + phenylalanine [cytosol]
   Genes: SLC7A5

804. HMR_5804
   homoserine [extracellular] + Na+ [extracellular] + tyrosine [cytosol] -> homoserine [cytosol] + Na+ [cytosol] + tyrosine [extracellular]
   Genes: SLC7A6

805. HMR_5548
   homoserine [cytosol] + tyrosine [extracellular] -> homoserine [extracellular] + tyrosine [cytosol]
   Genes: SLC7A5

806. HMR_5806
   homoserine [extracellular] + leucine [cytosol] + Na+ [extracellular] -> homoserine [cytosol] + leucine [extracellular] + Na+ [cytosol]
   Genes: SLC7A6

807. HMR_5566
   homoserine [cytosol] + proline [extracellular] -> homoserine [extracellular] + proline [cytosol]
   Genes: SLC7A5

808. HMR_5807
   homoserine [extracellular] + Na+ [extracellular] + proline [cytosol] -> homoserine [cytosol] + Na+ [cytosol] + proline [extracellular]
   Genes: SLC7A6

809. HMR_5573
   homoserine [cytosol] + valine [extracellular] -> homoserine [extracellular] + valine [cytosol]
   Genes: SLC7A5

810. HMR_5809
   homoserine [extracellular] + Na+ [extracellular] + valine [cytosol] -> homoserine [cytosol] + Na+ [cytosol] + valine [extracellular]
   Genes: SLC7A6

811. HMR_5575
   homoserine [cytosol] + threonine [extracellular] -> homoserine [extracellular] + threonine [cytosol]
   Genes: SLC7A5

812. HMR_5810
   homoserine [extracellular] + Na+ [extracellular] + threonine [cytosol] -> homoserine [cytosol] + Na+ [cytosol] + threonine [extracellular]
   Genes: SLC7A6

813. HMR_5577
   homoserine [cytosol] + isoleucine [extracellular] -> homoserine [extracellular] + isoleucine [cytosol]
   Genes: SLC7A5

814. HMR_5811
   homoserine [extracellular] + isoleucine [cytosol] + Na+ [extracellular] -> homoserine [cytosol] + isoleucine [extracellular] + Na+ [cytosol]
   Genes: SLC7A6

815. HMR_5645
   homoserine [cytosol] + Na+ [extracellular] + serine [extracellular] -> homoserine [extracellular] + Na+ [cytosol] + serine [cytosol]
   Genes: SLC7A6 or SLC7A5

816. HMR_5897
   homoserine [extracellular] + lysine [cytosol] + Na+ [extracellular] -> homoserine [cytosol] + lysine [extracellular] + Na+ [cytosol]
   Genes: SLC7A6

817. HMR_5660
   homoserine [cytosol] + methionine [extracellular] + Na+ [extracellular] -> homoserine [extracellular] + methionine [cytosol] + Na+ [cytosol]
   Genes: SLC7A6 or SLC7A5

818. HMR_5898
   arginine [cytosol] + homoserine [extracellular] + Na+ [extracellular] -> arginine [extracellular] + homoserine [cytosol] + Na+ [cytosol]
   Genes: SLC7A6

819. HMR_5675
   homoserine [cytosol] + Na+ [extracellular] + tryptophan [extracellular] -> homoserine [extracellular] + Na+ [cytosol] + tryptophan [cytosol]
   Genes: SLC7A6 or SLC7A5

820. HMR_5899
   homoserine [extracellular] + Na+ [extracellular] + ornithine [cytosol] -> homoserine [cytosol] + Na+ [cytosol] + ornithine [extracellular]
   Genes: SLC7A6

821. HMR_5690
   homoserine [cytosol] + Na+ [extracellular] + phenylalanine [extracellular] -> homoserine [extracellular] + Na+ [cytosol] + phenylalanine [cytosol]
   Genes: SLC7A6

822. HMR_5900
   histidine [cytosol] + homoserine [extracellular] + Na+ [extracellular] -> histidine [extracellular] + homoserine [cytosol] + Na+ [cytosol]
   Genes: SLC7A6

823. Transport of L-Histidine by Y+Lat1 Or Y+Lat2 Transporters
   arginine [cytosol] + histidine [extracellular] + Na+ [extracellular] -> arginine [extracellular] + histidine [cytosol] + Na+ [cytosol]
   Genes: (SLC7A6 and SLC3A2) or (SLC7A7 and SLC3A2)

824. HMR_5845
   histidine [cytosol] + Na+ [extracellular] + serine [extracellular] -> histidine [extracellular] + Na+ [cytosol] + serine [cytosol]
   Genes: SLC7A6

825. Transport of Histidine by Y+Lat1 Or Y+Lat2 with Symporter of H
   arginine [cytosol] + H+ [extracellular] + histidine [extracellular] -> arginine [extracellular] + H+ [cytosol] + histidine [cytosol]
   Genes: (SLC7A6 and SLC3A2) or (SLC7A7 and SLC3A2)

826. HMR_5850
   histidine [cytosol] + methionine [extracellular] + Na+ [extracellular] -> histidine [extracellular] + methionine [cytosol] + Na+ [cytosol]
   Genes: SLC7A6

827. (reversible)
   histidine [extracellular] -> histidine [cytosol]
   Genes: (SLC7A8 and SLC3A2) or SLC7A5 or SLC36A1 or SLC7A1 or SLC43A1 or SLC7A7 or SLC43A2

828. HMR_5855
   histidine [cytosol] + Na+ [extracellular] + tryptophan [extracellular] -> histidine [extracellular] + Na+ [cytosol] + tryptophan [cytosol]
   Genes: SLC7A6

829. (reversible)
   histidine [extracellular] + lysine [cytosol] -> histidine [cytosol] + lysine [extracellular]
   Genes: SLC7A6 or SLC7A5

830. HMR_5860
   histidine [cytosol] + Na+ [extracellular] + phenylalanine [extracellular] -> histidine [extracellular] + Na+ [cytosol] + phenylalanine [cytosol]
   Genes: SLC7A6

831. (reversible)
   histidine [extracellular] + ornithine [cytosol] -> histidine [cytosol] + ornithine [extracellular]
   Genes: SLC7A6 or SLC7A5

832. HMR_5865
   histidine [cytosol] + Na+ [extracellular] + tyrosine [extracellular] -> histidine [extracellular] + Na+ [cytosol] + tyrosine [cytosol]
   Genes: SLC7A6

833. HMR_5074
   tyrosine [cytosol] -> tyrosine [extracellular]
   Genes: (SLC7A8 and SLC3A2) or SLC7A5 or SLC16A10 or SLC36A1 or SLC7A1 or SLC43A1 or SLC7A7 or SLC43A2

834. HMR_5514
   methionine [cytosol] + tyrosine [extracellular] -> methionine [extracellular] + tyrosine [cytosol]
   Genes: SLC7A5

835. HMR_5522
   isoleucine [cytosol] + methionine [extracellular] -> isoleucine [extracellular] + methionine [cytosol]
   Genes: SLC7A5

836. HMR_5316
   isoleucine [extracellular] + Na+ [extracellular] -> isoleucine [cytosol] + Na+ [cytosol]
   Genes: SLC6A15 or SLC6A14

837. HMR_5092
   isoleucine [cytosol] -> isoleucine [extracellular]
   Genes: (SLC7A8 and SLC3A2) or SLC7A5 or SLC36A1 or SLC7A1 or SLC43A1 or SLC7A7 or SLC43A2

838. HMR_5815
   isoleucine [extracellular] + Na+ [extracellular] + serine [cytosol] -> isoleucine [cytosol] + Na+ [cytosol] + serine [extracellular]
   Genes: SLC7A6

839. HMR_5511
   isoleucine [cytosol] + serine [extracellular] -> isoleucine [extracellular] + serine [cytosol]
   Genes: SLC7A5

840. HMR_5816
   isoleucine [extracellular] + methionine [cytosol] + Na+ [extracellular] -> isoleucine [cytosol] + methionine [extracellular] + Na+ [cytosol]
   Genes: SLC7A6

841. HMR_5532
   isoleucine [cytosol] + tryptophan [extracellular] -> isoleucine [extracellular] + tryptophan [cytosol]
   Genes: SLC7A5

842. HMR_5817
   isoleucine [extracellular] + Na+ [extracellular] + tryptophan [cytosol] -> isoleucine [cytosol] + Na+ [cytosol] + tryptophan [extracellular]
   Genes: SLC7A6

843. HMR_5541
   isoleucine [cytosol] + phenylalanine [extracellular] -> isoleucine [extracellular] + phenylalanine [cytosol]
   Genes: SLC7A5

844. HMR_5818
   isoleucine [extracellular] + Na+ [extracellular] + phenylalanine [cytosol] -> isoleucine [cytosol] + Na+ [cytosol] + phenylalanine [extracellular]
   Genes: SLC7A6

845. HMR_5549
   isoleucine [cytosol] + tyrosine [extracellular] -> isoleucine [extracellular] + tyrosine [cytosol]
   Genes: SLC7A5

846. HMR_5819
   isoleucine [extracellular] + Na+ [extracellular] + tyrosine [cytosol] -> isoleucine [cytosol] + Na+ [cytosol] + tyrosine [extracellular]
   Genes: SLC7A6

847. HMR_5562
   isoleucine [cytosol] + leucine [extracellular] -> isoleucine [extracellular] + leucine [cytosol]
   Genes: SLC7A5

848. HMR_5821
   isoleucine [extracellular] + leucine [cytosol] + Na+ [extracellular] -> isoleucine [cytosol] + leucine [extracellular] + Na+ [cytosol]
   Genes: SLC7A6

849. HMR_5567
   isoleucine [cytosol] + proline [extracellular] -> isoleucine [extracellular] + proline [cytosol]
   Genes: SLC7A5

850. HMR_5822
   isoleucine [extracellular] + Na+ [extracellular] + proline [cytosol] -> isoleucine [cytosol] + Na+ [cytosol] + proline [extracellular]
   Genes: SLC7A6

851. HMR_5574
   isoleucine [cytosol] + valine [extracellular] -> isoleucine [extracellular] + valine [cytosol]
   Genes: SLC7A5

852. HMR_5824
   isoleucine [extracellular] + Na+ [extracellular] + valine [cytosol] -> isoleucine [cytosol] + Na+ [cytosol] + valine [extracellular]
   Genes: SLC7A6

853. HMR_5576
   isoleucine [cytosol] + threonine [extracellular] -> isoleucine [extracellular] + threonine [cytosol]
   Genes: SLC7A5

854. HMR_5825
   isoleucine [extracellular] + Na+ [extracellular] + threonine [cytosol] -> isoleucine [cytosol] + Na+ [cytosol] + threonine [extracellular]
   Genes: SLC7A6

855. HMR_5646
   isoleucine [cytosol] + Na+ [extracellular] + serine [extracellular] -> isoleucine [extracellular] + Na+ [cytosol] + serine [cytosol]
   Genes: SLC7A6 or SLC7A5

856. HMR_5826
   homoserine [cytosol] + isoleucine [extracellular] + Na+ [extracellular] -> homoserine [extracellular] + isoleucine [cytosol] + Na+ [cytosol]
   Genes: SLC7A6

857. HMR_5901
   citrulline [cytosol] + homoserine [extracellular] + Na+ [extracellular] -> citrulline [extracellular] + homoserine [cytosol] + Na+ [cytosol]
   Genes: SLC7A6

858. HMR_5705
   homoserine [cytosol] + Na+ [extracellular] + tyrosine [extracellular] -> homoserine [extracellular] + Na+ [cytosol] + tyrosine [cytosol]
   Genes: SLC7A6

859. HMR_6379
   homoserine [extracellular] + Na+ [extracellular] -> homoserine [cytosol] + Na+ [cytosol]
   Genes: SLC7A1

860. HMR_5735
   homoserine [cytosol] + leucine [extracellular] + Na+ [extracellular] -> homoserine [extracellular] + leucine [cytosol] + Na+ [cytosol]
   Genes: SLC7A6

861. HMR_6383
   H+ [cytosol] + homoserine [extracellular] + Na+ [extracellular] -> H+ [extracellular] + homoserine [cytosol] + Na+ [cytosol]
   Genes: SLC7A1

862. HMR_5750
   homoserine [cytosol] + Na+ [extracellular] + proline [extracellular] -> homoserine [extracellular] + Na+ [cytosol] + proline [cytosol]
   Genes: SLC7A6

863. (reversible)
   homoserine [extracellular] -> homoserine [cytosol]
   Genes: SLC43A1

864. HMR_5780
   homoserine [cytosol] + Na+ [extracellular] + valine [extracellular] -> homoserine [extracellular] + Na+ [cytosol] + valine [cytosol]
   Genes: SLC7A6

865. (reversible)
   homoserine [extracellular] + serine [cytosol] -> homoserine [cytosol] + serine [extracellular]
   Genes: SLC7A5

866. HMR_5795
   homoserine [cytosol] + Na+ [extracellular] + threonine [extracellular] -> homoserine [extracellular] + Na+ [cytosol] + threonine [cytosol]
   Genes: SLC7A6

867. (reversible)
   homoserine [extracellular] + methionine [cytosol] -> homoserine [cytosol] + methionine [extracellular]
   Genes: SLC7A5

868. (reversible)
   glycine [extracellular] + homoserine [cytosol] -> glycine [cytosol] + homoserine [extracellular]
   Genes: SLC7A5

869. Transport of Glycine   via Proton Symport, Reversible, Lysosomal (reversible), EC 2.7.1.31
   glycine [cytosol] + H+ [cytosol] -> glycine [lysosome] + H+ [lysosome]
   Genes: SLC36A1

870. HMR_5053
   glycine [lysosome] -> glycine [cytosol]
   Genes: SLC36A1

871. Hydrolysis of Glycylycine for Uptake (reversible) (No1)
   2 glycine [cytosol] + 4.4803e-06 prot_Q96KP4 [extracellular] -> H2O [cytosol] + Glycyl-Glycine [cytosol]
   Genes: CNDP2

872. Hydrolysis of Glycylycine for Uptake (No1)
   H2O [cytosol] + Glycyl-Glycine [cytosol] + 4.4803e-06 prot_Q96KP4 [extracellular] -> 2 glycine [cytosol]
   Genes: CNDP2

873. Hydrolysis of Glycylsarcosine for Uptake (reversible) (No1)
   glycine [cytosol] + sarcosine [cytosol] + 6.6677e-06 prot_O14773 [extracellular] -> H2O [cytosol] + Glycylsarcosine [cytosol]
   Genes: TPP1

874. Hydrolysis of Glycylsarcosine for Uptake (No1)
   H2O [cytosol] + Glycylsarcosine [cytosol] + 6.6677e-06 prot_O14773 [extracellular] -> glycine [cytosol] + sarcosine [cytosol]
   Genes: TPP1

875. Hydrolysis of Glycylproline (reversible) (No1)
   glycine [cytosol] + proline [cytosol] + 4.067e-07 prot_P12955 [extracellular] -> H2O [cytosol] + L-Prolinylglycine [cytosol]
   Genes: PEPD

876. Hydrolysis of Glycylproline (No1)
   H2O [cytosol] + L-Prolinylglycine [cytosol] + 4.067e-07 prot_P12955 [extracellular] -> glycine [cytosol] + proline [cytosol]
   Genes: PEPD

877. Hydrolysis of Glycylleucine (reversible) (No1)
   glycine [cytosol] + leucine [cytosol] + 4.4803e-06 prot_Q96KP4 [extracellular] -> H2O [cytosol] + Glycylleucine [cytosol]
   Genes: CNDP2

878. Hydrolysis of Glycylleucine (No1)
   H2O [cytosol] + Glycylleucine [cytosol] + 4.4803e-06 prot_Q96KP4 [extracellular] -> glycine [cytosol] + leucine [cytosol]
   Genes: CNDP2

879. Hydrolysis of Prolylglycine (reversible) (No1)
   glycine [cytosol] + proline [cytosol] + 4.067e-07 prot_P12955 [extracellular] -> H2O [cytosol] + Glycylproline [cytosol]
   Genes: PEPD

880. Hydrolysis of Prolylglycine (No1)
   H2O [cytosol] + Glycylproline [cytosol] + 4.067e-07 prot_P12955 [extracellular] -> glycine [cytosol] + proline [cytosol]
   Genes: PEPD

881. HMR_5087
   proline [cytosol] -> proline [extracellular]
   Genes: SLC7A8 or SLC7A5 or SLC36A1 or SLC7A1 or SLC43A1 or SLC7A7 or SLC43A2

882. HMR_5322
   Na+ [extracellular] + proline [extracellular] -> Na+ [cytosol] + proline [cytosol]
   Genes: SLC6A15 or SLC38A1 or SLC38A2

883. HMR_5506
   proline [cytosol] + serine [extracellular] -> proline [extracellular] + serine [cytosol]
   Genes: SLC7A5

884. HMR_5517
   methionine [cytosol] + proline [extracellular] -> methionine [extracellular] + proline [cytosol]
   Genes: SLC7A5

885. HMR_5650
   methionine [extracellular] + Na+ [extracellular] + serine [cytosol] -> methionine [cytosol] + Na+ [cytosol] + serine [extracellular]
   Genes: SLC7A6 or SLC7A5

886. HMR_5512
   methionine [cytosol] + tryptophan [extracellular] -> methionine [extracellular] + tryptophan [cytosol]
   Genes: SLC7A5

887. HMR_5651
   methionine [extracellular] + Na+ [extracellular] + tryptophan [cytosol] -> methionine [cytosol] + Na+ [cytosol] + tryptophan [extracellular]
   Genes: SLC7A6 or SLC7A5

888. HMR_5519
   methionine [cytosol] + valine [extracellular] -> methionine [extracellular] + valine [cytosol]
   Genes: SLC7A5

889. HMR_5652
   methionine [extracellular] + Na+ [extracellular] + phenylalanine [cytosol] -> methionine [cytosol] + Na+ [cytosol] + phenylalanine [extracellular]
   Genes: SLC7A6 or SLC7A5

890. HMR_5520
   methionine [cytosol] + threonine [extracellular] -> methionine [extracellular] + threonine [cytosol]
   Genes: SLC7A5

891. HMR_5653
   methionine [extracellular] + Na+ [extracellular] + tyrosine [cytosol] -> methionine [cytosol] + Na+ [cytosol] + tyrosine [extracellular]
   Genes: SLC7A6 or SLC7A5

892. HMR_5635
   methionine [cytosol] + Na+ [extracellular] + serine [extracellular] -> methionine [extracellular] + Na+ [cytosol] + serine [cytosol]
   Genes: SLC7A6 or SLC7A5

893. HMR_5655
   leucine [cytosol] + methionine [extracellular] + Na+ [extracellular] -> leucine [extracellular] + methionine [cytosol] + Na+ [cytosol]
   Genes: SLC7A6 or SLC7A5

894. HMR_5725
   leucine [extracellular] + Na+ [extracellular] + serine [cytosol] -> leucine [cytosol] + Na+ [cytosol] + serine [extracellular]
   Genes: SLC7A6

895. HMR_5505
   leucine [cytosol] + serine [extracellular] -> leucine [extracellular] + serine [cytosol]
   Genes: SLC7A5

896. HMR_5726
   leucine [extracellular] + methionine [cytosol] + Na+ [extracellular] -> leucine [cytosol] + methionine [extracellular] + Na+ [cytosol]
   Genes: SLC7A6

897. HMR_5526
   leucine [cytosol] + tryptophan [extracellular] -> leucine [extracellular] + tryptophan [cytosol]
   Genes: SLC7A5

898. HMR_5727
   leucine [extracellular] + Na+ [extracellular] + tryptophan [cytosol] -> leucine [cytosol] + Na+ [cytosol] + tryptophan [extracellular]
   Genes: SLC7A6

899. HMR_5535
   leucine [cytosol] + phenylalanine [extracellular] -> leucine [extracellular] + phenylalanine [cytosol]
   Genes: SLC7A5

900. HMR_5728
   leucine [extracellular] + Na+ [extracellular] + phenylalanine [cytosol] -> leucine [cytosol] + Na+ [cytosol] + phenylalanine [extracellular]
   Genes: SLC7A6

901. HMR_5543
   leucine [cytosol] + tyrosine [extracellular] -> leucine [extracellular] + tyrosine [cytosol]
   Genes: SLC7A5

902. HMR_5729
   leucine [extracellular] + Na+ [extracellular] + tyrosine [cytosol] -> leucine [cytosol] + Na+ [cytosol] + tyrosine [extracellular]
   Genes: SLC7A6

903. HMR_5557
   leucine [cytosol] + proline [extracellular] -> leucine [extracellular] + proline [cytosol]
   Genes: SLC7A5

904. HMR_5731
   leucine [extracellular] + Na+ [extracellular] + proline [cytosol] -> leucine [cytosol] + Na+ [cytosol] + proline [extracellular]
   Genes: SLC7A6

905. HMR_5559
   leucine [cytosol] + valine [extracellular] -> leucine [extracellular] + valine [cytosol]
   Genes: SLC7A5

906. HMR_5733
   leucine [extracellular] + Na+ [extracellular] + valine [cytosol] -> leucine [cytosol] + Na+ [cytosol] + valine [extracellular]
   Genes: SLC7A6

907. HMR_5560
   leucine [cytosol] + threonine [extracellular] -> leucine [extracellular] + threonine [cytosol]
   Genes: SLC7A5

908. HMR_5734
   leucine [extracellular] + Na+ [extracellular] + threonine [cytosol] -> leucine [cytosol] + Na+ [cytosol] + threonine [extracellular]
   Genes: SLC7A6

909. HMR_5640
   leucine [cytosol] + Na+ [extracellular] + serine [extracellular] -> leucine [extracellular] + Na+ [cytosol] + serine [cytosol]
   Genes: SLC7A6 or SLC7A5

910. HMR_5736
   isoleucine [cytosol] + leucine [extracellular] + Na+ [extracellular] -> isoleucine [extracellular] + leucine [cytosol] + Na+ [cytosol]
   Genes: SLC7A6

911. HMR_5902
   isoleucine [extracellular] + lysine [cytosol] + Na+ [extracellular] -> isoleucine [cytosol] + lysine [extracellular] + Na+ [cytosol]
   Genes: SLC7A6

912. HMR_5661
   isoleucine [cytosol] + methionine [extracellular] + Na+ [extracellular] -> isoleucine [extracellular] + methionine [cytosol] + Na+ [cytosol]
   Genes: SLC7A6 or SLC7A5

913. HMR_5903
   arginine [cytosol] + isoleucine [extracellular] + Na+ [extracellular] -> arginine [extracellular] + isoleucine [cytosol] + Na+ [cytosol]
   Genes: SLC7A6

914. HMR_5676
   isoleucine [cytosol] + Na+ [extracellular] + tryptophan [extracellular] -> isoleucine [extracellular] + Na+ [cytosol] + tryptophan [cytosol]
   Genes: SLC7A6 or SLC7A5

915. HMR_5904
   isoleucine [extracellular] + Na+ [extracellular] + ornithine [cytosol] -> isoleucine [cytosol] + Na+ [cytosol] + ornithine [extracellular]
   Genes: SLC7A6

916. HMR_5691
   isoleucine [cytosol] + Na+ [extracellular] + phenylalanine [extracellular] -> isoleucine [extracellular] + Na+ [cytosol] + phenylalanine [cytosol]
   Genes: SLC7A6

917. HMR_5905
   histidine [cytosol] + isoleucine [extracellular] + Na+ [extracellular] -> histidine [extracellular] + isoleucine [cytosol] + Na+ [cytosol]
   Genes: SLC7A6

918. HMR_5706
   isoleucine [cytosol] + Na+ [extracellular] + tyrosine [extracellular] -> isoleucine [extracellular] + Na+ [cytosol] + tyrosine [cytosol]
   Genes: SLC7A6

919. HMR_5906
   citrulline [cytosol] + isoleucine [extracellular] + Na+ [extracellular] -> citrulline [extracellular] + isoleucine [cytosol] + Na+ [cytosol]
   Genes: SLC7A6

920. HMR_5751
   isoleucine [cytosol] + Na+ [extracellular] + proline [extracellular] -> isoleucine [extracellular] + Na+ [cytosol] + proline [cytosol]
   Genes: SLC7A6

921. HMR_9594
   chloride [extracellular] + isoleucine [extracellular] + 2 Na+ [extracellular] -> chloride [cytosol] + isoleucine [cytosol] + 2 Na+ [cytosol]
   Genes: SLC6A9 or SLC6A14

922. HMR_5781
   isoleucine [cytosol] + Na+ [extracellular] + valine [extracellular] -> isoleucine [extracellular] + Na+ [cytosol] + valine [cytosol]
   Genes: SLC7A6

923. (reversible)
   isoleucine [extracellular] -> isoleucine [cytosol]
   Genes: (SLC7A8 and SLC3A2) or SLC7A5 or SLC36A1 or SLC7A1 or SLC43A1 or SLC7A7 or SLC43A2

924. HMR_5796
   isoleucine [cytosol] + Na+ [extracellular] + threonine [extracellular] -> isoleucine [extracellular] + Na+ [cytosol] + threonine [cytosol]
   Genes: SLC7A6

925. (reversible)
   isoleucine [extracellular] + serine [cytosol] -> isoleucine [cytosol] + serine [extracellular]
   Genes: SLC7A5

926. (reversible)
   glycine [extracellular] + isoleucine [cytosol] -> glycine [cytosol] + isoleucine [extracellular]
   Genes: SLC7A5

927. (reversible)
   isoleucine [extracellular] + methionine [cytosol] -> isoleucine [cytosol] + methionine [extracellular]
   Genes: SLC7A5

928. (reversible)
   alanine [extracellular] + isoleucine [cytosol] -> alanine [cytosol] + isoleucine [extracellular]
   Genes: SLC7A5

929. (reversible)
   isoleucine [extracellular] + tryptophan [cytosol] -> isoleucine [cytosol] + tryptophan [extracellular]
   Genes: SLC7A5

930. (reversible)
   glutamine [extracellular] + isoleucine [cytosol] -> glutamine [cytosol] + isoleucine [extracellular]
   Genes: SLC7A5

931. (reversible)
   isoleucine [extracellular] + phenylalanine [cytosol] -> isoleucine [cytosol] + phenylalanine [extracellular]
   Genes: SLC7A5

932. (reversible)
   cysteine [extracellular] + isoleucine [cytosol] -> cysteine [cytosol] + isoleucine [extracellular]
   Genes: SLC7A5

933. (reversible)
   isoleucine [extracellular] + tyrosine [cytosol] -> isoleucine [cytosol] + tyrosine [extracellular]
   Genes: SLC7A5

934. (reversible)
   asparagine [extracellular] + isoleucine [cytosol] -> asparagine [cytosol] + isoleucine [extracellular]
   Genes: SLC7A5

935. (reversible)
   isoleucine [extracellular] + leucine [cytosol] -> isoleucine [cytosol] + leucine [extracellular]
   Genes: SLC7A5

936. (reversible)
   homoserine [extracellular] + isoleucine [cytosol] -> homoserine [cytosol] + isoleucine [extracellular]
   Genes: SLC7A5

937. (reversible)
   alanine [extracellular] + homoserine [cytosol] -> alanine [cytosol] + homoserine [extracellular]
   Genes: SLC7A5

938. (reversible)
   homoserine [extracellular] + tryptophan [cytosol] -> homoserine [cytosol] + tryptophan [extracellular]
   Genes: SLC7A5

939. (reversible)
   glutamine [extracellular] + homoserine [cytosol] -> glutamine [cytosol] + homoserine [extracellular]
   Genes: SLC7A5

940. (reversible)
   homoserine [extracellular] + phenylalanine [cytosol] -> homoserine [cytosol] + phenylalanine [extracellular]
   Genes: SLC7A5

941. (reversible)
   cysteine [extracellular] + homoserine [cytosol] -> cysteine [cytosol] + homoserine [extracellular]
   Genes: SLC7A5

942. (reversible)
   homoserine [extracellular] + tyrosine [cytosol] -> homoserine [cytosol] + tyrosine [extracellular]
   Genes: SLC7A5

943. (reversible)
   asparagine [extracellular] + homoserine [cytosol] -> asparagine [cytosol] + homoserine [extracellular]
   Genes: SLC7A5

944. (reversible)
   homoserine [extracellular] + leucine [cytosol] -> homoserine [cytosol] + leucine [extracellular]
   Genes: SLC7A5

945. HMR_5872
   leucine [extracellular] + lysine [cytosol] + Na+ [extracellular] -> leucine [cytosol] + lysine [extracellular] + Na+ [cytosol]
   Genes: SLC7A6

946. HMR_5670
   leucine [cytosol] + Na+ [extracellular] + tryptophan [extracellular] -> leucine [extracellular] + Na+ [cytosol] + tryptophan [cytosol]
   Genes: SLC7A6 or SLC7A5

947. HMR_5873
   arginine [cytosol] + leucine [extracellular] + Na+ [extracellular] -> arginine [extracellular] + leucine [cytosol] + Na+ [cytosol]
   Genes: SLC7A6 or SLC7A7 or SLC3A2

948. HMR_5685
   leucine [cytosol] + Na+ [extracellular] + phenylalanine [extracellular] -> leucine [extracellular] + Na+ [cytosol] + phenylalanine [cytosol]
   Genes: SLC7A6

949. HMR_5874
   leucine [extracellular] + Na+ [extracellular] + ornithine [cytosol] -> leucine [cytosol] + Na+ [cytosol] + ornithine [extracellular]
   Genes: SLC7A6

950. HMR_5700
   leucine [cytosol] + Na+ [extracellular] + tyrosine [extracellular] -> leucine [extracellular] + Na+ [cytosol] + tyrosine [cytosol]
   Genes: SLC7A6

951. HMR_5875
   histidine [cytosol] + leucine [extracellular] + Na+ [extracellular] -> histidine [extracellular] + leucine [cytosol] + Na+ [cytosol]
   Genes: SLC7A6

952. HMR_5746
   leucine [cytosol] + Na+ [extracellular] + proline [extracellular] -> leucine [extracellular] + Na+ [cytosol] + proline [cytosol]
   Genes: SLC7A6

953. HMR_5876
   citrulline [cytosol] + leucine [extracellular] + Na+ [extracellular] -> citrulline [extracellular] + leucine [cytosol] + Na+ [cytosol]
   Genes: SLC7A6

954. HMR_5776
   leucine [cytosol] + Na+ [extracellular] + valine [extracellular] -> leucine [extracellular] + Na+ [cytosol] + valine [cytosol]
   Genes: SLC7A6

955. HMR_9595
   chloride [extracellular] + leucine [extracellular] + 2 Na+ [extracellular] -> chloride [cytosol] + leucine [cytosol] + 2 Na+ [cytosol]
   Genes: SLC6A9 or SLC6A14

956. HMR_5791
   leucine [cytosol] + Na+ [extracellular] + threonine [extracellular] -> leucine [extracellular] + Na+ [cytosol] + threonine [cytosol]
   Genes: SLC7A6

957. Transport of Leucine by Y+Lat1 Or Y+Lat2 with Symporter of H
   arginine [cytosol] + H+ [extracellular] + leucine [extracellular] -> arginine [extracellular] + H+ [cytosol] + leucine [cytosol]
   Genes: (SLC7A6 and SLC3A2) or (SLC7A7 and SLC3A2)

958. Transport of 3, 4-Dihydroxy-L-Phenylalanine by Lat1 in Association with 4F2Hc, Across the Apical Surface of the Membranes
   L-dopa [extracellular] + leucine [cytosol] -> L-dopa [cytosol] + leucine [extracellular]
   Genes: SLC7A5 and SLC3A2

959. HMR_8081
   L-dopa [cytosol] -> L-dopa [extracellular]
   Genes: SLC16A10

960. (reversible)
   L-dopa [extracellular] -> L-dopa [cytosol]
   Genes: SLC16A10

961. (reversible)
   leucine [extracellular] -> leucine [cytosol]
   Genes: (SLC7A8 and SLC3A2) or SLC7A5 or SLC36A1 or SLC7A1 or SLC43A1 or SLC7A7 or SLC43A2

962. Transport of L-Kynurenine, EC 5.1.3.1
   leucine [cytosol] + kynurenine [extracellular] -> kynurenine [cytosol] + leucine [extracellular]
   Genes: SLC43A1

963. Transport of L-Kynurenine (reversible)
   kynurenine [cytosol] -> kynurenine [extracellular]
   Genes: SLC43A1 or SLC43A2

964. Transport of L-Kynurenine
   kynurenine [extracellular] -> kynurenine [cytosol]
   Genes: SLC43A1 or SLC43A2

965. Transport of L-Kynurenine (reversible)
   kynurenine [cytosol] + phenylalanine [extracellular] -> phenylalanine [cytosol] + kynurenine [extracellular]
   Genes: SLC7A8

966. Transport of L-Kynurenine
   phenylalanine [cytosol] + kynurenine [extracellular] -> kynurenine [cytosol] + phenylalanine [extracellular]
   Genes: SLC7A8

967. Transport of L-Kynurenine (reversible), EC 5.1.3.1
   kynurenine [cytosol] + leucine [extracellular] -> leucine [cytosol] + kynurenine [extracellular]
   Genes: SLC43A1

968. (reversible)
   glycine [extracellular] + leucine [cytosol] -> glycine [cytosol] + leucine [extracellular]
   Genes: SLC7A5

969. (reversible)
   leucine [extracellular] + serine [cytosol] -> leucine [cytosol] + serine [extracellular]
   Genes: SLC7A5

970. (reversible)
   alanine [extracellular] + leucine [cytosol] -> alanine [cytosol] + leucine [extracellular]
   Genes: SLC7A5

971. (reversible)
   leucine [extracellular] + methionine [cytosol] -> leucine [cytosol] + methionine [extracellular]
   Genes: SLC7A5 and SLC3A2

972. (reversible)
   glutamine [extracellular] + leucine [cytosol] -> glutamine [cytosol] + leucine [extracellular]
   Genes: SLC7A5

973. (reversible)
   leucine [extracellular] + tryptophan [cytosol] -> leucine [cytosol] + tryptophan [extracellular]
   Genes: SLC7A5

974. (reversible)
   asparagine [extracellular] + leucine [cytosol] -> asparagine [cytosol] + leucine [extracellular]
   Genes: SLC7A5

975. (reversible)
   leucine [extracellular] + phenylalanine [cytosol] -> leucine [cytosol] + phenylalanine [extracellular]
   Genes: SLC7A5

976. Hydrolysis of Leucylleucine (reversible) (No1)
   2 leucine [cytosol] + 8.8146e-07 prot_P28838 [extracellular] -> H2O [cytosol] + Leucylleucine [cytosol]
   Genes: LAP3

977. Hydrolysis of Leucylleucine (No1)
   H2O [cytosol] + Leucylleucine [cytosol] + 8.8146e-07 prot_P28838 [extracellular] -> 2 leucine [cytosol]
   Genes: LAP3

978. HMR_5680
   Na+ [extracellular] + phenylalanine [extracellular] + serine [cytosol] -> Na+ [cytosol] + phenylalanine [cytosol] + serine [extracellular]
   Genes: SLC7A6

979. HMR_5523
   phenylalanine [cytosol] + tryptophan [extracellular] -> phenylalanine [extracellular] + tryptophan [cytosol]
   Genes: SLC7A5

980. HMR_5681
   methionine [cytosol] + Na+ [extracellular] + phenylalanine [extracellular] -> methionine [extracellular] + Na+ [cytosol] + phenylalanine [cytosol]
   Genes: SLC7A6

981. HMR_5656
   methionine [extracellular] + Na+ [extracellular] + proline [cytosol] -> methionine [cytosol] + Na+ [cytosol] + proline [extracellular]
   Genes: SLC7A6 or SLC7A5

982. HMR_5666
   methionine [cytosol] + Na+ [extracellular] + tryptophan [extracellular] -> methionine [extracellular] + Na+ [cytosol] + tryptophan [cytosol]
   Genes: SLC7A6 or SLC7A5

983. HMR_5658
   methionine [extracellular] + Na+ [extracellular] + valine [cytosol] -> methionine [cytosol] + Na+ [cytosol] + valine [extracellular]
   Genes: SLC7A6 or SLC7A5

984. HMR_5696
   methionine [cytosol] + Na+ [extracellular] + tyrosine [extracellular] -> methionine [extracellular] + Na+ [cytosol] + tyrosine [cytosol]
   Genes: SLC7A6

985. HMR_5659
   methionine [extracellular] + Na+ [extracellular] + threonine [cytosol] -> methionine [cytosol] + Na+ [cytosol] + threonine [extracellular]
   Genes: SLC7A6 or SLC7A5

Subsystem: Transport reactions